Sterol Biosynthesis in an organism or community that the file does not name
Subsystem of SRR9220478.asm1 (Gibbons-Lab/2021_microbiome_course_data), a genome-scale metabolic model of an organism or community that the file does not name. It holds 7 reactions and 4 genes.
The model file names no subsystems; reactions are grouped by the subsystem or pathway that their identifiers have in BiGG, VMH, KEGG or MetaCyc, so a group may be only a fragment of its pathway.

- Coenzyme A + R Mevalonate + 2 Nicotinamide adenine dinucleotide phosphate ⇌ 2 H+ + Hydroxymethylglutaryl CoA + 2 Nicotinamide adenine dinucleotide phosphate - reduced in the cytosol. Hydroxymethylglutaryl CoA reductase (EC 1.1.1.34), encoded by k141_41_48. MetaNetX MNXR100659.
- ATP + R Mevalonate → R 5 Phosphomevalonate + ADP + H+ in the cytosol. Mevalonate kinase  atp (EC 2.7.1.36), encoded by k141_27_27. Rhea 17065, 17066; KEGG R02245; MetaNetX MNXR101495.
- R 5 Phosphomevalonate + ATP → R 5 Diphosphomevalonate + ADP in the cytosol. Phosphomevalonate kinase (EC 2.7.4.2), encoded by k141_27_29. Rhea 16341, 16342; KEGG R03245; MetaNetX MNXR103043.
- R 5 Diphosphomevalonate + ATP → ADP + CO2 + Isopentenyl diphosphate + Phosphate in the cytosol. Diphosphomevalonate decarboxylase (EC 4.1.1.33), encoded by k141_27_28. Rhea 23732, 23733; KEGG R01121; MetaNetX MNXR97776.
- CTP + R Mevalonate → R 5 Phosphomevalonate + CDP + H+ in the cytosol. Mevalonate kinase  ctp (EC 2.7.1.36), encoded by k141_27_27. MetaNetX MNXR101496.
- GTP + R Mevalonate → R 5 Phosphomevalonate + GDP + H+ in the cytosol. Mevalonate kinase  gtp (EC 2.7.1.36), encoded by k141_27_27. MetaNetX MNXR101497.
- R Mevalonate + UTP → R 5 Phosphomevalonate + H+ + UDP in the cytosol. Mevalonate kinase  utp (EC 2.7.1.36), encoded by k141_27_27. MetaNetX MNXR101498.

Genes: k141_27_28, k141_41_48, k141_27_27, k141_27_29